1041522.3 (emmamglass/ProbioticsAndWomensHealth): Inositol phosphate metabolism
Organism: Mycobacterium colombiense CECT 3035
3 reactions and 4 genes.
The model file names no subsystems; reactions are grouped by the subsystem or pathway that their identifiers have in BiGG, VMH, KEGG or MetaCyc, so a group may be only a fragment of its pathway.
The model names genes by KEGG entries, such as mid:MIP_01666. These are probably homologs, not this organism's own genes.

reaction | equation | compartment | EC | gene rule | PMID
scyllo-inositol:NADP+ oxidoreductase | scyllo-Inositol + NADP ⇌ 2-Inosose + NADPH + H+ | cytosol | 1.1.1.-, 1.1.1.371 | mid:MIP_01666 | -
1D-myo-Inositol 1-phosphate phosphohydrolase | Inositol 1-phosphate + H2O → L-Inositol + Phosphate | cytosol | 3.1.3.25 | mpa:MAP_2818c or mpa:MAP_4148c or myo:OEM_29460 | -
1D-myo-Inositol 4-phosphate phosphohydrolase | Inositol 4-phosphate + H2O → Phosphate + L-Inositol | cytosol | 3.1.3.25 | mpa:MAP_2818c or mpa:MAP_4148c or myo:OEM_29460 | -